One subsystem of Automatically generated from KEGG database (eljungqvist/eciGEL), a genome-scale metabolic model of an organism or community that the file does not name: 10 reactions and 5 genes.

- NAD+ + Ethanol -> NADH + H+ + Acetaldehyde in the cytosol. ethanol:NAD+ oxidoreductase (EC 1.1.1.1, 1.1.1.71), encoded by IB49_13935. Included by getKEGGModelForOrganism (using HMMs)
- NADH + H+ + Acetaldehyde -> NAD+ + Ethanol in the cytosol. ethanol:NAD+ oxidoreductase (reversible) (EC 1.1.1.1, 1.1.1.71), encoded by IB49_13935. Included by getKEGGModelForOrganism (using HMMs)
- NAD+ + Ethanol -> NADH + H+ + Acetaldehyde in the cytosol. ethanol:NAD+ oxidoreductase (EC 1.1.1.1, 1.1.1.71), encoded by IB49_13915. Included by getKEGGModelForOrganism (using HMMs)
- NADH + H+ + Acetaldehyde -> NAD+ + Ethanol in the cytosol. ethanol:NAD+ oxidoreductase (reversible) (EC 1.1.1.1, 1.1.1.71), encoded by IB49_13915. Included by getKEGGModelForOrganism (using HMMs)
- NAD+ + Ethanol -> NADH + H+ + Acetaldehyde in the cytosol. ethanol:NAD+ oxidoreductase (EC 1.1.1.1, 1.1.1.71), encoded by IB49_01765. Included by getKEGGModelForOrganism (using HMMs)
- NADH + H+ + Acetaldehyde -> NAD+ + Ethanol in the cytosol. ethanol:NAD+ oxidoreductase (reversible) (EC 1.1.1.1, 1.1.1.71), encoded by IB49_01765. Included by getKEGGModelForOrganism (using HMMs)
- NAD+ + Ethanol -> NADH + H+ + Acetaldehyde in the cytosol. ethanol:NAD+ oxidoreductase (EC 1.1.1.1, 1.1.1.71), encoded by IB49_02205. Included by getKEGGModelForOrganism (using HMMs)
- NADH + H+ + Acetaldehyde -> NAD+ + Ethanol in the cytosol. ethanol:NAD+ oxidoreductase (reversible) (EC 1.1.1.1, 1.1.1.71), encoded by IB49_02205. Included by getKEGGModelForOrganism (using HMMs)
- alpha-D-Glucose -> beta-D-Glucose in the cytosol. D-glucose 1-epimerase (EC 5.1.3.3), encoded by IB49_01380. Included by getKEGGModelForOrganism (using HMMs)
- beta-D-Glucose -> alpha-D-Glucose in the cytosol. D-glucose 1-epimerase (reversible) (EC 5.1.3.3), encoded by IB49_01380. Included by getKEGGModelForOrganism (using HMMs)

Genes: IB49_13935, IB49_13915, IB49_01765, IB49_02205, IB49_01380

Subsystem: Glycolysis / Gluconeogenesis